Sulfur relay system - Mycobacterium tuberculosis EAI5
KEGG pathway mtx04122
Organism: Mycobacterium tuberculosis EAI5 (Prokaryotes > Bacteria > Actinomycetota > Mycobacterium)
Derived from the reference map by orthology, which does not show that the pathway is active here.
Class: Genetic Information Processing > Folding, sorting and degradation

Ubiquitin and ubiquitin-like proteins (Ubls) are signalling messengers that control many cellular functions, such as cell proliferation, apoptosis, and DNA repair. It is suggested that Ub-protein modification evolved from prokaryotic sulfurtransfer systems. Molybdenum cofactor (Moco) and thiamin are sulfur-containing cofactors whose biosynthesis includes a key sulfur transfer step that uses unique sulfur carrier proteins, MoaD and ThiS. Ubiquitin, MoaD, and ThiS are all structurally related proteins whose C-termini are activated through adenylation by homologous E1-like enzymes. s2T biosynthesis may share similar chemistry with Moco and thiamin synthesis. In Saccharomyces cerevisiae, Urm1 and Uba4 function as part of a ubl protein conjugation system, though they have sequence homology to bacterial sulfur-transfer enzymes and the ability to function in sulfur transfer.

Interactions and regulation (reference wiring, genes placed by orthology)
- Key: -> activation, -| inhibition, => induced expression, =| repressed expression, --- binding, -+- dissociation, ..> indirect effect, -/- lost interaction, ... state change.
- M943_15610 [iscS] -> M943_16090 [TST] group (M943_16090 [TST], M943_11830 [TST], M943_16965 [TST], M943_04260 [TST])
- M943_16070 [moaD] group (M943_16070 [moaD], M943_07000 [moaD], M943_04545 [moaD], M943_17180 [moaX]) --- M943_16555 [moeZR]
- M943_16070 [moaD] group -> M943_04535 [MOCS2B]/M943_16100 [MOCS2B]/M943_17180 [moaX]
- M943_15610 [iscS] -> M943_16555 [moeZR]

Genes
- M943_15610: cysteine desulfarase [K04487; EC 2.8.1.7]
- M943_16090: thiosulfate sulfurtransferase [K01011; EC 2.8.1.1, 2.8.1.2]
- M943_11830: thiosulfate sulfurtransferase [K01011; EC 2.8.1.1, 2.8.1.2]
- M943_16965: thiosulfate sulfurtransferase [K01011; EC 2.8.1.1, 2.8.1.2]
- M943_04260: thiosulfate sulfurtransferase [K01011; EC 2.8.1.1, 2.8.1.2]
- M943_15605: thiouridylase [K00566; EC 2.8.1.13]
- M943_04535: molybdenum cofactor biosynthesis protein MoaE [K03635; EC 2.8.1.12]
- M943_16100: molybdopterin synthase [K03635; EC 2.8.1.12]
- M943_16055: molybdenum cofactor biosynthesis protein MoeA [K03639; EC 4.1.99.22]
- M943_04550: molybdenum cofactor biosynthesis protein MoeA [K03639; EC 4.1.99.22]
- M943_16070: molybdenum cofactor biosynthesis protein MoaD [K03636]
- M943_07000: molybdenum cofactor biosynthesis protein MoaD [K03636]
- M943_04545: molybdenum cofactor biosynthesis protein MoaD [K03636]
- M943_17180: molybdenum biosynthesis protein MoaD [K21142; EC 2.8.1.12]
- M943_16555: molybdopterin biosynthesis MoeZ [K21147; EC 2.7.7.80, 2.7.7.-, 2.8.1.11, 2.8.1.-]
- moaC (M943_16065): molybdenum cofactor biosynthesis protein MoaC [K03637; EC 4.6.1.17]
- moaC (M943_17185): molybdenum cofactor biosynthesis protein MoaC [K03637; EC 4.6.1.17]
- M943_04525: molybdenum cofactor biosynthesis protein MoaC [K03637; EC 4.6.1.17]
- M943_02155: sulfur carrier protein ThiS [K03154]
- M943_07005: O-phosphoserine sulfhydrylase [K21148; EC 2.5.1.113]
- M943_06995: peptidase [K21140; EC 3.13.1.6]
